A KEGG organism pathway
Organism: Bradyrhizobium brasilense 5G1B (Prokaryotes > Bacteria > Alphaproteobacteria > Bradyrhizobium)
Genes are placed on KEGG's reference pathway by orthology. The organism may not use every step.

Genes
  fliE (QA635_16390): flagellar hook-basal body complex protein FliE [K02408]
  fliF (QA635_07395): flagellar basal-body MS-ring/collar protein FliF [K02409]
  fliG (QA635_07390): flagellar motor switch protein FliG [K02410]
  QA635_07385: FliH/SctL family protein [K02411]
  fliI (QA635_11810): flagellar protein export ATPase FliI [K02412; EC 7.4.2.8]
  fliJ (QA635_11815): flagellar export protein FliJ [K02413]
  QA635_07480: flagellar hook-length control protein FliK [K02414]
  fliL (QA635_16285): flagellar basal body-associated protein FliL [K02415]
  fliM (QA635_16290): flagellar motor switch protein FliM [K02416]
  fliN (QA635_07380): flagellar motor switch protein FliN [K02417]
  QA635_19475: FliM/FliN family flagellar motor switch protein [K02417]
  QA635_16375: flagellar biosynthetic protein FliO [K02418]
  fliP (QA635_16370): flagellar type III secretion system pore protein FliP [K02419]
  fliQ (QA635_16395): flagellar biosynthesis protein FliQ [K02420]
  fliR (QA635_16400): flagellar biosynthetic protein FliR [K02421]
  flhA (QA635_11835): flagellar biosynthesis protein FlhA [K02400]
  flhB (QA635_16405): flagellar biosynthesis protein FlhB [K02401]
  flgA (QA635_16270): flagellar basal body P-ring formation chaperone FlgA [K02386]
  flgB (QA635_16380): flagellar basal body rod protein FlgB [K02387]
  flgC (QA635_16385): flagellar basal body rod protein FlgC [K02388]
  QA635_07475: flagellar hook capping FlgD N-terminal domain-containing protein [K02389]
  QA635_14585: FlgD immunoglobulin-like domain containing protein [K02389]
  flgE (QA635_14590): flagellar hook protein FlgE [K02390]
  QA635_16115: flagellar hook-basal body complex protein [K02390]
  flgF (QA635_16280): flagellar basal-body rod protein FlgF [K02391]
  flgG (QA635_16275): flagellar basal-body rod protein FlgG [K02392]
  flgH (QA635_16265): flagellar basal body L-ring protein FlgH [K02393]
  QA635_16165: flagellar basal body P-ring protein FlgI [K02394]
  flgJ (QA635_16160): flagellar assembly peptidoglycan hydrolase FlgJ [K02395]
  flgK (QA635_14605): flagellar hook-associated protein FlgK [K02396]
  flgK (QA635_16120): flagellar hook-associated protein FlgK [K02396]
  QA635_14610: flagellin [K02397]
  QA635_16125: flagellar protein [K02397]
  QA635_02475: flagellin [K02406]
  QA635_14565: flagellin [K02406]
  QA635_16135: flagellin [K02406]
  fliD (QA635_14570): flagellar filament capping protein FliD [K02407]
  QA635_14575: flagellar protein FliS [K02422]
  QA635_25670: MotA/TolQ/ExbB proton channel family protein [K02556]
  QA635_25665: flagellar motor protein MotB [K02557]
  rpoD (QA635_35465): RNA polymerase sigma factor RpoD [K03086]
  rpoN (QA635_00590): RNA polymerase factor sigma-54 [K03092]
  QA635_07375: sigma-54 dependent transcriptional regulator [K10943]

The pathway described above: Flagellar assembly - Bradyrhizobium brasilense 5G1B
KEGG pathway baut02040
Class: Cellular Processes > Cell motility

Related pathways
  Bacterial chemotaxis; Bacterial secretion system
